Leukotriene metabolism in Homo sapiens (part 1 of 2)
Subsystem of blankName (QuantitativeBiology/ai-hackathon-humangem), a genome-scale metabolic model of Homo sapiens. It holds 170 reactions and 199 genes.

1. MAR01084, EC 2.3.2.2
   H+ + leukotriene C4 → 5-L-gamma-glutamyl + LTD4  (extracellular)
   Genes: GGT5 or GGT1 or GGTLC2 or GGT7 or GGTLC1 or GGT6
   Evidence: PMID 6122208

2. MAR01085, EC 3.4.13.19
   H2O + LTD4 → glycine + leukotriene E4  (extracellular)
   Genes: DPEP1 or DPEP3 or DPEP2
   Evidence: PMID 3563417, 6293969

3. MAR01088, EC 2.3.1.-
   CoA + H+ + N-acetyl-LTE4 ⇌ acetyl-CoA + leukotriene E4  (cytosol)
   Genes: ZDHHC6 or HHAT or LPCAT2 or NAT14 or SH3GLB1 or ZDHHC8 or PNPLA3 or NAA10 or PORCN or ZDHHC15 or PLA2G15 or ZDHHC2 or YKT6 or NAT9 or NAA40 or LPCAT3 or NAA50 or NAA60 or LPGAT1 or MBOAT7 or PLAAT2 or NAT10 or ZDHHC4 or ESCO1 or MBOAT2 or NAT8 or LPCAT1 or ZDHHC7 or ZDHHC5 or ZDHHC1 or ZDHHC12 or ZDHHC3 or ZDHHC19 or NAT16 or ZDHHC16 or ESCO2 or MBOAT1 or LCLAT1 or NAA20 or ZDHHC24 or ZDHHC14 or ZDHHC21 or LPCAT4 or ZDHHC13 or ZDHHC22 or MBOAT4 or ZDHHC20 or DGAT2L6 or ZDHHC23 or SATL1 or ZDHHC17 or ZDHHC9 or ZDHHC11 or GLYATL3 or ZDHHC18 or ZDHHC11B or NAA80
   Evidence: PMID 9870464, 9755286, 10833489, 9526099

4. MAR01087
   H+ + leukotriene E4 → 11-trans-LTE4  (cytosol)

5. MAR01091, EC 2.3.1.-
   CoA + H+ + N-acetyl-LTE4 ⇌ acetyl-CoA + leukotriene E4  (nucleus)
   Genes: ZDHHC6 or HHAT or LPCAT2 or NAT14 or SH3GLB1 or ZDHHC8 or PNPLA3 or NAA10 or PORCN or ZDHHC15 or PLA2G15 or ZDHHC2 or YKT6 or NAT9 or NAA40 or LPCAT3 or NAA50 or NAA60 or LPGAT1 or MBOAT7 or PLAAT2 or NAT10 or ZDHHC4 or ESCO1 or MBOAT2 or NAT8 or LPCAT1 or ZDHHC7 or ZDHHC5 or ZDHHC1 or ZDHHC12 or ZDHHC3 or ZDHHC19 or NAT16 or ZDHHC16 or ESCO2 or MBOAT1 or LCLAT1 or NAA20 or ZDHHC24 or ZDHHC14 or ZDHHC21 or LPCAT4 or ZDHHC13 or ZDHHC22 or MBOAT4 or ZDHHC20 or DGAT2L6 or ZDHHC23 or SATL1 or ZDHHC17 or ZDHHC9 or ZDHHC11 or GLYATL3 or ZDHHC18 or ZDHHC11B or NAA80
   Evidence: PMID 9870464, 9755286, 10833489, 9526099

6. MAR01093, EC 1.13.11.31, 1.13.11.34
   5,6-epoxytetraene + H2O + NADP+ ⇌ H+ + leukotriene A4 + NADPH + O2  (cytosol)
   Genes: ALOX5 or ALOX12
   Evidence: PMID 10224163, 9870464, 11323741

7. (7E,9E,11Z,14Z)-(5S,6S)-5,6-Epoxyicosa-7,9,11,14-tetraenoate hydrolase, EC 3.3.2.6, 3.4.11.6
   H2O + leukotriene A4 → leukotriene B4  (cytosol)
   Genes: LTA4H or RNPEP
   Evidence: PMID 6490615, 2995393

8. MAR01100, EC 1.1.1.184
   leukotriene B4 + NAD+ → 12-keto-LTB4 + H+ + NADH  (cytosol)
   Genes: DHRS4 or CBR1 or CBR3
   Evidence: PMID 9862787, 11368003, 9799565

9. MAR01107, EC 1.14.13.30
   12-keto-LTB4 + H+ + NADPH + O2 → 12-oxo-20-hydroxy-LTB4 + H2O + NADP+  (cytosol)
   Genes: CYP4F11 or CYP4F22 or CYP4F2 or CYP4F8 or CYP4F3
   Evidence: PMID 9799565, 9862787, 11368003

10. MAR01109, EC 1.14.13.30
   12-oxo-20-hydroxy-LTB4 + H+ + NADPH + O2 → 12-oxo-20-dihydroxy-LTB4 + H2O + NADP+  (cytosol)
   Genes: CYP4F11 or CYP4F22 or CYP4F2 or CYP4F8 or CYP4F3
   Evidence: PMID 9799565, 9862787, 11368003

11. MAR01111, EC 1.14.13.30
   12-oxo-20-dihydroxy-LTB4 + H+ + NADPH + O2 → 12-oxo-20-trihydroxy-LTB4 + H2O + NADP+  (cytosol)
   Genes: CYP4F11 or CYP4F22 or CYP4F2 or CYP4F8 or CYP4F3
   Evidence: PMID 9799565, 9862787, 11368003

12. MAR01114
   12-oxo-20-carboxy-LTB4 + H+ + H2O ⇌ 12-oxo-20-trihydroxy-LTB4  (cytosol)
   Evidence: PMID 9799565, 9862787, 11368003

13. MAR01113
   12,20-dioxo-LTB4 + H2O ⇌ 12-oxo-20-dihydroxy-LTB4  (cytosol)
   Evidence: PMID 9799565, 9862787, 11368003

14. MAR01119, EC 2.5.1.18
   12-keto-LTB4 + GSH ⇌ 12-oxo-c-LTB3  (cytosol)
   Genes: MGST1 or GSTO2 or GSTP1 or MGST2 or GSTZ1 or GSTT2B or GSTM1 or GSTM5 or GSTM3 or MGST3 or PTGES or GSTO1 or HPGDS or GSTM4 or GSTA4 or GSTA3 or GSTA5 or GSTK1 or GSTM2 or GSTA1 or GSTA2
   Evidence: PMID 8244977

15. MAR01123, EC 1.1.1.184
   10,11-dihydro-12R-hydroxy-LTC4 + NADP+ ⇌ 12-oxo-c-LTB3 + H+ + NADPH  (cytosol)
   Genes: DHRS4 or CBR1 or CBR3
   Evidence: PMID 8244977

16. MAR01228, EC 1.3.1.-
   12-keto-LTB4 + H+ + NADH → 10,11-dihydro-12-oxo-LTB4 + NAD+  (cytosol)
   Genes: PTGR1 or HSD17B12 or TECRL
   Evidence: PMID 9862787, 8244977

17. MAR01231, EC 1.1.1.184
   10,11-dihydro-12-oxo-LTB4 + H+ + NADPH → 10,11-dihydro-LTB4 + NADP+  (cytosol)
   Genes: DHRS4 or CBR1 or CBR3
   Evidence: PMID 9862787, 8244977

18. MAR01234, EC 1.14.13.30
   10,11-dihydro-LTB4 + H+ + NADPH + O2 → 20-OH-10,11-dihydro-LTB4 + H2O + NADP+  (cytosol)
   Genes: CYP4F11 or CYP4F22 or CYP4F2 or CYP4F8 or CYP4F3
   Evidence: PMID 9862787, 8244977

19. MAR01236, EC 1.14.13.30
   20-OH-10,11-dihydro-LTB4 + H+ + NADPH + O2 → 10,11-dihydro-20-dihydroxy-LTB4 + H2O + NADP+  (cytosol)
   Genes: CYP4F11 or CYP4F22 or CYP4F2 or CYP4F8 or CYP4F3
   Evidence: PMID 9862787, 8244977

20. MAR01238, EC 1.14.13.30
   10,11-dihydro-20-dihydroxy-LTB4 + H+ + NADPH + O2 → 10,11-dihydro-20-trihydroxy-LTB4 + H2O + NADP+  (cytosol)
   Genes: CYP4F11 or CYP4F22 or CYP4F2 or CYP4F8 or CYP4F3
   Evidence: PMID 9862787, 8244977

21. MAR01241
   10,11-dihydro-20-trihydroxy-LTB4 ⇌ 20-COOH-10,11-dihydro-LTB4 + H+ + H2O  (cytosol)

22. MAR01244, EC 1.1.1.184
   20-COOH-10,11-dihydro-LTB4 + NADP+ → 20-COOH-LTB4 + H+ + NADPH  (cytosol)
   Genes: DHRS4 or CBR1 or CBR3
   Evidence: PMID 9862787, 8847485

23. MAR01132, EC 1.2.1.3
   20-COOH-LTB4 + 2 H+ + NADH ⇌ 20-oxo-LTB4 + H2O + NAD+  (cytosol)
   Genes: ALDH3A2 or ALDH2 or ALDH1B1 or ALDH9A1 or ALDH7A1
   Evidence: PMID 9799565, 9862787, 11368003

24. MAR01129, EC 1.1.1.1
   20-OH-LTB4 + NAD+ ⇌ 20-oxo-LTB4 + H+ + NADH  (cytosol)
   Genes: ADHFE1 or ADH6 or ADH1A or ADH7 or ADH1B or ADH5 or ADH4 or ADH1C
   Evidence: PMID 9862787, 11368003, 9799565

25. MAR01248, EC 6.2.1.3
   20-COOH-LTB4 + ATP + CoA → 20-CoA-20-oxo-LTB4 + AMP + PPi  (cytosol)
   Genes: ACSL4 or ACSBG1 or ACSL3 or ACSBG2 or SLC27A2 or ACSL1 or ACSL6 or ACSL5
   Evidence: PMID 9784915

26. MAR01263, EC 6.2.1.3
   10,11-dihydro-LTB4 + ATP + CoA → 10,11-dihydro-LTB4-CoA + AMP + PPi  (cytosol)
   Genes: ACSL4 or ACSBG1 or ACSL3 or ACSBG2 or SLC27A2 or ACSL1 or ACSL6 or ACSL5
   Evidence: PMID 9784915

27. MAR01285
   10,11-dihydro-12-epi-LTB4 ⇌ 10,11-dihydro-LTB4  (cytosol)
   Evidence: PMID 9862787, 8244977

28. MAR01280, EC 1.1.1.184
   10,11-dihydro-12-epi-LTB4 + NADP+ ⇌ 10,11-dihydro-12-oxo-LTB4 + H+ + NADPH  (cytosol)
   Genes: DHRS4 or CBR1 or CBR3

29. (6Z,8E,10E,14Z)-(5S,12R)-5,12-dihydroxyicosa-6,8,10,14-tetraenoate,[reduced NADPH---hemoprotein reductase]:oxygen oxidoreductase (20-hydroxylating), EC 1.14.13.30
   H+ + leukotriene B4 + NADPH + O2 → 20-OH-LTB4 + H2O + NADP+  (cytosol)
   Genes: CYP4F11 or CYP4F22 or CYP4F2 or CYP4F8 or CYP4F3

30. (6Z,8E,10E,14Z)-(5S,12R)-5,12-dihydroxyicosa-6,8,10,14-tetraenoate,[reduced NADPH---hemoprotein reductase]:oxygen oxidoreductase (20-hydroxylating), EC 1.14.13.30
   20-OH-LTB4 + H+ + NADPH + O2 → 20-dihydroxy-LTB4 + H2O + NADP+  (cytosol)
   Genes: CYP4F11 or CYP4F22 or CYP4F2 or CYP4F8 or CYP4F3
   Evidence: PMID 9799565, 9862787, 11368003

31. MAR01139, EC 1.14.13.30
   20-dihydroxy-LTB4 + H+ + NADPH + O2 → 20-trihydroxy-LTB4 + H2O + NADP+  (cytosol)
   Genes: CYP4F11 or CYP4F22 or CYP4F2 or CYP4F8 or CYP4F3
   Evidence: PMID 9799565, 9862787, 11368003

32. (7E,9E,11Z,14Z)-(5S,6S)-5,6-Epoxyicosa-7,9,11,14-tetraenoate:glutathione leukotriene-transferase (epoxide-ring-opening), EC 4.4.1.20
   GSH + leukotriene A4 → leukotriene C4  (cytosol)
   Genes: LTC4S
   Evidence: PMID 8052639, 7937884

33. leukotriene-C4 hydrolase, EC 2.3.2.2
   H2O + leukotriene C4 → glutamate + LTD4  (cytosol)
   Genes: GGT5 or GGT1 or GGTLC2 or GGT7 or GGT6 or GGTLC3
   Evidence: PMID 1968061

34. MAR01092
   H2O + leukotriene A4 → 12-epi-LTB4  (cytosol)

35. MAR01096, EC 1.13.11.31, 1.13.11.34
   H+ + leukotriene A4 + NADPH + O2 → 5,6-epoxytetraene + H2O + NADP+  (nucleus)
   Genes: ALOX5 or ALOX12
   Evidence: PMID 10224163, 9870464, 11323741

36. MAR01098, EC 1.1.1.-
   13,14-dihydro-15-oxo-lipoxin A4 + NADP+ ⇌ 15-oxo-lipoxin A4 + H+ + NADPH  (cytosol)
   Genes: HSD17B14 or HSD3B7 or DHRS2 or HTATIP2 or RDH10 or MDH1B or RDH12 or CBR4 or CTBP1 or RDH13 or BDH2 or HSD11B1L or SDR9C7 or SDR16C5 or HSD11B2 or SDR42E2 or SDR42E1 or WWOX or AKR1C1 or ADH5 or AKR1B10 or HSD17B11 or AKR1C4 or HSD17B8 or AKR1B15 or RDH14
   Evidence: PMID 10837478

37. MAR01097, EC 1.1.1.141
   15-oxo-lipoxin A4 + H+ + NADH ⇌ lipoxin A4 + NAD+  (cytosol)
   Genes: HPGD

38. MAR01099, EC 1.1.1.141
   13,14-dihydro-15-oxo-lipoxin A4 + H+ + NADPH ⇌ 13,14-dihydro-lipoxin A4 + NADP+  (cytosol)
   Genes: HPGD

39. MAR01101, EC 1.1.1.184
   leukotriene B4 + NAD+ → 12-keto-LTB4 + H+ + NADH  (mitochondria)
   Genes: DHRS4 or CBR1 or CBR3
   Evidence: PMID 9862787, 11368003, 9799565

40. MAR01120, EC 2.5.1.18
   12-keto-LTB4 + GSH ⇌ 12-oxo-c-LTB3  (mitochondria)
   Genes: MGST1 or GSTO2 or GSTP1 or MGST2 or GSTZ1 or GSTT2B or GSTM1 or GSTM5 or GSTM3 or MGST3 or PTGES or GSTO1 or HPGDS or GSTM4 or GSTA4 or GSTA3 or GSTA5 or GSTK1 or GSTM2 or GSTA1 or GSTA2
   Evidence: PMID 8244977

41. MAR01124, EC 1.1.1.184
   10,11-dihydro-12R-hydroxy-LTC4 + NADP+ ⇌ 12-oxo-c-LTB3 + H+ + NADPH  (mitochondria)
   Genes: DHRS4 or CBR1 or CBR3
   Evidence: PMID 8244977

42. MAR01229, EC 1.3.1.-
   12-keto-LTB4 + H+ + NADH → 10,11-dihydro-12-oxo-LTB4 + NAD+  (mitochondria)
   Genes: PTGR1 or HSD17B12 or TECRL
   Evidence: PMID 9862787, 8244977

43. MAR01232, EC 1.1.1.184
   10,11-dihydro-12-oxo-LTB4 + H+ + NADPH → 10,11-dihydro-LTB4 + NADP+  (mitochondria)
   Genes: DHRS4 or CBR1 or CBR3
   Evidence: PMID 9862787, 8244977

44. MAR01264, EC 6.2.1.3
   10,11-dihydro-LTB4 + ATP + CoA → 10,11-dihydro-LTB4-CoA + AMP + PPi  (mitochondria)
   Genes: ACSL4 or ACSBG1 or ACSL3 or ACSBG2 or SLC27A2 or ACSL1 or ACSL6 or ACSL5
   Evidence: PMID 9784915

45. MAR01270, EC 1.3.3.6
   10,11-dihydro-LTB4-CoA + O2 → 5(S),12(R)-dihydroxy-eicosa-2,8-trans-6,14-cis-tetraenoyl-CoA + H2O2  (mitochondria)
   Genes: ACOX3 or ACOX1
   Evidence: PMID 11368003, 9862787

46. MAR01272, EC 4.2.1.17
   5(S),12(R)-dihydroxy-eicosa-2,8-trans-6,14-cis-tetraenoyl-CoA + H2O → 3(S),5(S),12(R)-trihydroxy-eicosa-8-trans-6,14-cis-trienoyl-CoA  (mitochondria)
   Genes: HADHA
   Evidence: PMID 11368003, 9862787

47. MAR01274, EC 1.1.1.35, 1.1.1.211
   3(S),5(S),12(R)-trihydroxy-eicosa-8-trans-6,14-cis-trienoyl-CoA + NAD+ → 3-oxo-5(S),12(R)-dihydroxy-eicosa-8-trans-6,14-cis-trienoyl-CoA + H+ + NADH  (mitochondria)
   Genes: HSD17B10 and HADHA and HADH
   Evidence: PMID 11368003, 9862787

48. MAR01276, EC 2.3.1.16, 1.1.1.211
   3-oxo-5(S),12(R)-dihydroxy-eicosa-8-trans-6,14-cis-trienoyl-CoA + CoA → 3(S),10(R)-OH-octadeca-6-trans-4,12-cis-trienoyl-CoA + acetyl-CoA  (mitochondria)
   Genes: HADHA and HADHB and ACAA2
   Evidence: PMID 9862787, 11368003

49. MAR01278, EC 3.1.2.2
   3(S),10(R)-OH-octadeca-6-trans-4,12-cis-trienoyl-CoA + H2O → 3(S),10(R)-OH-octadeca-6-trans-4,12-cis-trienoate + CoA + H+  (mitochondria)
   Genes: ACOT7 or ACOT2 or BAAT or ACOT4 or ACOT1 or ACOT6
   Evidence: PMID 11673457

50. MAR01281, EC 1.1.1.184
   10,11-dihydro-12-epi-LTB4 + NADP+ ⇌ 10,11-dihydro-12-oxo-LTB4 + H+ + NADPH  (mitochondria)
   Genes: DHRS4 or CBR1 or CBR3

51. MAR01102, EC 1.1.1.184
   leukotriene B4 + NADP+ → 12-keto-LTB4 + H+ + NADPH  (mitochondria)
   Genes: DHRS4 or CBR1 or CBR3
   Evidence: PMID 7929234, 1326548

52. MAR01103, EC 1.1.1.184
   leukotriene B4 + NAD+ → 12-keto-LTB4 + H+ + NADH  (endoplasmic reticulum)
   Genes: DHRS4 or CBR1 or CBR3
   Evidence: PMID 9862787, 11368003, 9799565

53. MAR01108, EC 1.14.13.30
   12-keto-LTB4 + H+ + NADPH + O2 → 12-oxo-20-hydroxy-LTB4 + H2O + NADP+  (endoplasmic reticulum)
   Genes: CYP4F11 or CYP4F22 or CYP4F2 or CYP4F8 or CYP4F3
   Evidence: PMID 9799565, 9862787, 11368003

54. MAR01110, EC 1.14.13.30
   12-oxo-20-hydroxy-LTB4 + H+ + NADPH + O2 → 12-oxo-20-dihydroxy-LTB4 + H2O + NADP+  (endoplasmic reticulum)
   Genes: CYP4F11 or CYP4F22 or CYP4F2 or CYP4F8 or CYP4F3
   Evidence: PMID 9799565, 9862787, 11368003

55. MAR01112, EC 1.14.13.30
   12-oxo-20-dihydroxy-LTB4 + H+ + NADPH + O2 → 12-oxo-20-trihydroxy-LTB4 + H2O + NADP+  (endoplasmic reticulum)
   Genes: CYP4F11 or CYP4F22 or CYP4F2 or CYP4F8 or CYP4F3
   Evidence: PMID 9799565, 9862787, 11368003

56. MAR01115
   12-oxo-20-carboxy-LTB4 + H+ + H2O ⇌ 12-oxo-20-trihydroxy-LTB4  (endoplasmic reticulum)
   Evidence: PMID 9799565, 9862787, 11368003

57. MAR01121, EC 2.5.1.18
   12-keto-LTB4 + GSH ⇌ 12-oxo-c-LTB3  (endoplasmic reticulum)
   Genes: MGST1 or GSTO2 or GSTP1 or MGST2 or GSTZ1 or GSTT2B or GSTM1 or GSTM5 or GSTM3 or MGST3 or PTGES or GSTO1 or HPGDS or GSTM4 or GSTA4 or GSTA3 or GSTA5 or GSTK1 or GSTM2 or GSTA1 or GSTA2
   Evidence: PMID 8244977

58. MAR01105, EC 1.1.1.184
   leukotriene B4 + NADP+ → 12-keto-LTB4 + H+ + NADPH  (peroxisome)
   Genes: DHRS4 or CBR1 or CBR3
   Evidence: PMID 7929234, 1326548

59. MAR01122, EC 2.5.1.18
   12-keto-LTB4 + GSH ⇌ 12-oxo-c-LTB3  (peroxisome)
   Genes: MGST1 or GSTO2 or GSTP1 or MGST2 or GSTZ1 or GSTT2B or GSTM1 or GSTM5 or GSTM3 or MGST3 or PTGES or GSTO1 or HPGDS or GSTM4 or GSTA4 or GSTA3 or GSTA5 or GSTK1 or GSTM2 or GSTA1 or GSTA2
   Evidence: PMID 8244977

60. MAR01125, EC 1.1.1.184
   10,11-dihydro-12R-hydroxy-LTC4 + NADP+ ⇌ 12-oxo-c-LTB3 + H+ + NADPH  (peroxisome)
   Genes: DHRS4 or CBR1 or CBR3
   Evidence: PMID 8244977

61. MAR01230, EC 1.3.1.-
   12-keto-LTB4 + H+ + NADH → 10,11-dihydro-12-oxo-LTB4 + NAD+  (peroxisome)
   Genes: PTGR1 or HSD17B12 or TECRL
   Evidence: PMID 9862787, 8244977

62. MAR01233, EC 1.1.1.184
   10,11-dihydro-12-oxo-LTB4 + H+ + NADPH → 10,11-dihydro-LTB4 + NADP+  (peroxisome)
   Genes: DHRS4 or CBR1 or CBR3
   Evidence: PMID 9862787, 8244977

63. MAR01266, EC 6.2.1.3
   10,11-dihydro-LTB4 + ATP + CoA → 10,11-dihydro-LTB4-CoA + AMP + PPi  (peroxisome)
   Genes: ACSL4 or ACSBG1 or ACSL3 or ACSBG2 or SLC27A2 or ACSL1 or ACSL6 or ACSL5
   Evidence: PMID 9784915

64. MAR01271, EC 1.3.3.6
   10,11-dihydro-LTB4-CoA + FAD → 5(S),12(R)-dihydroxy-eicosa-2,8-trans-6,14-cis-tetraenoyl-CoA + FADH2  (peroxisome)
   Genes: ACOX3 or ACOX1
   Evidence: PMID 11368003, 9862787

65. MAR01273, EC 4.2.1.17
   5(S),12(R)-dihydroxy-eicosa-2,8-trans-6,14-cis-tetraenoyl-CoA + H2O → 3(S),5(S),12(R)-trihydroxy-eicosa-8-trans-6,14-cis-trienoyl-CoA  (peroxisome)
   Genes: HADHA and EHHADH and ECI1 and ECI2
   Evidence: PMID 11368003, 9862787

66. MAR01275, EC 1.1.1.35, 1.1.1.211
   3(S),5(S),12(R)-trihydroxy-eicosa-8-trans-6,14-cis-trienoyl-CoA + NAD+ → 3-oxo-5(S),12(R)-dihydroxy-eicosa-8-trans-6,14-cis-trienoyl-CoA + H+ + NADH  (peroxisome)
   Genes: ACAA1 and EHHADH and HSD17B4
   Evidence: PMID 11368003, 9862787

67. MAR01277, EC 2.3.1.16
   3-oxo-5(S),12(R)-dihydroxy-eicosa-8-trans-6,14-cis-trienoyl-CoA + CoA → 3(S),10(R)-OH-octadeca-6-trans-4,12-cis-trienoyl-CoA + acetyl-CoA  (peroxisome)
   Genes: ACAA1 and MYO5B
   Evidence: PMID 9862787, 11368003

68. MAR01279, EC 3.1.2.2
   3(S),10(R)-OH-octadeca-6-trans-4,12-cis-trienoyl-CoA + H2O → 3(S),10(R)-OH-octadeca-6-trans-4,12-cis-trienoate + CoA + H+  (peroxisome)
   Genes: ACOT7 or ACOT2 or BAAT or ACOT4 or ACOT1 or ACOT6
   Evidence: PMID 11673457

69. MAR01282, EC 1.1.1.184
   10,11-dihydro-12-epi-LTB4 + NADP+ ⇌ 10,11-dihydro-12-oxo-LTB4 + H+ + NADPH  (peroxisome)
   Genes: DHRS4 or CBR1 or CBR3

70. MAR01106, EC 1.1.1.184
   leukotriene B4 + NAD+ → 12-keto-LTB4 + H+ + NADH  (peroxisome)
   Genes: DHRS4 or CBR1 or CBR3
   Evidence: PMID 9862787, 11368003, 9799565

71. MAR01116, EC 1.1.1.184
   12-oxo-10,11-dihydro-20-COOH-LTB4 + NADP+ ⇌ 12-oxo-20-carboxy-LTB4 + H+ + NADPH  (cytosol)
   Genes: DHRS4 or CBR1 or CBR3
   Evidence: PMID 8244977, 9862787

72. MAR01117, EC 1.1.1.184
   12-oxo-10,11-dihydro-20-COOH-LTB4 + NADP+ ⇌ 12-oxo-20-carboxy-LTB4 + H+ + NADPH  (endoplasmic reticulum)
   Genes: DHRS4 or CBR1 or CBR3
   Evidence: PMID 8244977, 9862787

73. (6Z,8E,10E,14Z)-(5S,12R)-5,12-dihydroxyicosa-6,8,10,14-tetraenoate,[reduced NADPH---hemoprotein reductase]:oxygen oxidoreductase (20-hydroxylating), EC 1.14.13.30
   H+ + leukotriene B4 + NADPH + O2 → 20-OH-LTB4 + H2O + NADP+  (mitochondria)
   Genes: CYP4F11 or CYP4F22 or CYP4F2 or CYP4F8 or CYP4F3

74. MAR01130, EC 1.1.1.1
   20-OH-LTB4 + NAD+ ⇌ 20-oxo-LTB4 + H+ + NADH  (mitochondria)
   Genes: ADHFE1 or ADH6 or ADH1A or ADH7 or ADH1B or ADH5 or ADH4 or ADH1C
   Evidence: PMID 9862787, 11368003, 9799565

75. MAR01133, EC 1.2.1.3
   20-COOH-LTB4 + 2 H+ + NADH ⇌ 20-oxo-LTB4 + H2O + NAD+  (mitochondria)
   Genes: ALDH3A2 or ALDH2 or ALDH1B1 or ALDH9A1 or ALDH7A1
   Evidence: PMID 9799565, 9862787, 11368003

76. (6Z,8E,10E,14Z)-(5S,12R)-5,12-dihydroxyicosa-6,8,10,14-tetraenoate,[reduced NADPH---hemoprotein reductase]:oxygen oxidoreductase (20-hydroxylating), EC 1.14.13.30
   H+ + leukotriene B4 + NADPH + O2 → 20-OH-LTB4 + H2O + NADP+  (endoplasmic reticulum)
   Genes: CYP4F11 or CYP4F22 or CYP4F2 or CYP4F8 or CYP4F3

77. MAR01131, EC 1.1.1.1
   20-OH-LTB4 + NAD+ ⇌ 20-oxo-LTB4 + H+ + NADH  (endoplasmic reticulum)
   Genes: ADHFE1 or ADH6 or ADH1A or ADH7 or ADH1B or ADH5 or ADH4 or ADH1C
   Evidence: PMID 9862787, 11368003, 9799565

78. MAR01134, EC 1.2.1.3
   20-COOH-LTB4 + 2 H+ + NADH ⇌ 20-oxo-LTB4 + H2O + NAD+  (endoplasmic reticulum)
   Genes: ALDH3A2 or ALDH2 or ALDH1B1 or ALDH9A1 or ALDH7A1
   Evidence: PMID 9799565, 9862787, 11368003

79. MAR01136
   20-dihydroxy-LTB4 ⇌ 20-oxo-LTB4 + H2O  (endoplasmic reticulum)
   Evidence: PMID 9799565, 9862787, 11368003

80. (6Z,8E,10E,14Z)-(5S,12R)-5,12-dihydroxyicosa-6,8,10,14-tetraenoate,[reduced NADPH---hemoprotein reductase]:oxygen oxidoreductase (20-hydroxylating), EC 1.14.13.30
   20-OH-LTB4 + H+ + NADPH + O2 → 20-dihydroxy-LTB4 + H2O + NADP+  (endoplasmic reticulum)
   Genes: CYP4F11 or CYP4F22 or CYP4F2 or CYP4F8 or CYP4F3
   Evidence: PMID 9799565, 9862787, 11368003

81. MAR01140, EC 1.14.13.30
   20-dihydroxy-LTB4 + H+ + NADPH + O2 → 20-trihydroxy-LTB4 + H2O + NADP+  (endoplasmic reticulum)
   Genes: CYP4F11 or CYP4F22 or CYP4F2 or CYP4F8 or CYP4F3
   Evidence: PMID 9799565, 9862787, 11368003

82. MAR01142
   20-COOH-LTB4 + H+ + H2O ⇌ 20-trihydroxy-LTB4  (endoplasmic reticulum)
   Evidence: PMID 9799565, 9862787, 11368003

83. MAR01146, EC 1.1.1.184
   5-oxo-6-trans-LTB4 + H+ + NADPH ⇌ 6-trans-LTB4 + NADP+  (cytosol)
   Genes: DHRS4 or CBR1 or CBR3
   Evidence: PMID 9694844

84. MAR01147, EC 1.1.1.184
   5-oxo-6-trans-LTB4 + H+ + NADPH ⇌ 6-trans-LTB4 + NADP+  (mitochondria)
   Genes: DHRS4 or CBR1 or CBR3
   Evidence: PMID 9694844

85. MAR01148, EC 1.1.1.184
   5-oxo-6-trans-LTB4 + H+ + NADPH ⇌ 6-trans-LTB4 + NADP+  (peroxisome)
   Genes: DHRS4 or CBR1 or CBR3
   Evidence: PMID 9694844

86. MAR01149
   5-oxo-6-trans-LTB4 + H+ + NADPH ⇌ 6,7-dihydro-5-oxo-LTB4 + NADP+  (cytosol)
   Genes: CYP3A43 or CYP2D6 or CYP3A5 or CYP2C18 or CYP2E1 or CYP2J2 or CYP19A1 or CYP1B1 or CYP2C9 or CYP2C8 or CYP1A1 or CYP1A2 or CYP4B1 or CYP2U1 or CYP3A4 or CYP3A7 or CYP2S1 or CYP4F11 or CYP4Z1 or CYP4F12 or CYP4X1 or CYP4F8 or CYP2B6 or CYP2F1 or CYP2A13 or CYP2A7 or CYP2A6

87. MAR01153, EC 1.14.14.1
   6,7-dihydro-5-oxo-LTB4 + H+ + NADPH ⇌ 6,7-dihydro-LTB4 + NADP+  (cytosol)
   Genes: CYP3A43 or CYP2D6 or CYP3A5 or CYP2C18 or CYP2E1 or CYP2J2 or CYP19A1 or CYP1B1 or CYP2C9 or CYP2C8 or CYP1A1 or CYP1A2 or CYP4B1 or CYP2U1 or CYP3A4 or CYP3A7 or CYP2C19 or CYP2S1 or CYP4F11 or CYP4Z1 or CYP4F12 or CYP4X1 or CYP4F8 or CYP2B6 or CYP2F1 or CYP2A13 or CYP2A7 or CYP2A6
   Evidence: PMID 9694844

88. MAR01157, EC 6.2.1.3
   6,7-dihydro-5-oxo-LTB4 + ATP + CoA → 5-oxo-12(R)-hydroxy-eicosa-(8E,10E,14Z)-trienoyl-CoA + AMP + PPi  (cytosol)
   Genes: ACSL4 or ACSBG1 or ACSL3 or ACSBG2 or SLC27A2 or ACSL1 or ACSL6 or ACSL5
   Evidence: PMID 9784915